A KEGG organism pathway
Organism: Bacteroides fragilis NCTC 9343 (Prokaryotes > Bacteria > Bacteroidota > Bacteroides)
Projected from a reference pathway through KEGG orthologs, so not all of it need apply to this organism.

## Reactions
  [Dihydrolipoyllysine-residue succinyltransferase] S-glutaryldihydrolipoyllysine => Glutaryl-CoA. Glutaryl-CoA + Enzyme N6-(dihydrolipoyl)lysine <=> CoA + [Dihydrolipoyllysine-residue succinyltransferase] S-glutaryldihydrolipoyllysine (R02571, EC 2.3.1.61). Catalysed by 2-oxoglutarate dehydrogenase E2 component (dihydrolipoamide succinyltransferase): BF9343_1554.
  Enzyme N6-(dihydrolipoyl)lysine => Enzyme N6-(lipoyl)lysine. Enzyme N6-(dihydrolipoyl)lysine + NAD+ <=> Enzyme N6-(lipoyl)lysine + NADH + H+ (R07618, EC 1.8.1.4). Catalysed by dihydrolipoyl dehydrogenase: pdhD (BF9343_0023), lpd (BF9343_1551).
  L-Lysine <=> (3S)-3,6-Diaminohexanoate (R00461, EC 5.4.3.2). Catalysed by lysine 2,3-aminomutase: BF9343_3293.

The pathway described above: Lysine degradation - Bacteroides fragilis NCTC 9343
KEGG pathway bfs00310
Class: Metabolism > Amino acid metabolism
